KBase model GCF_000012425.1: Peptidoglycan biosynthesis
Organism: Dechloromonas aromatica RCB
7 reactions and 5 genes.
The model file names no subsystems; reactions are grouped by the subsystem or pathway that their identifiers have in BiGG, VMH, KEGG or MetaCyc, so a group may be only a fragment of its pathway.

reaction | equation | compartment | EC | gene rule | PMID
rxn03901_c0: Undecaprenyl-diphosphate phosphohydrolase | H2O + Bactoprenyl diphosphate => Phosphate + 2 H+ + Undecaprenylphosphate | cytosol | 3.6.1.27 | DARO_RS19955 | -
rxn03903_c0: UDPMurAc(oyl-L-Ala-D-gamma-Glu-L-Lys-D-Ala-D-Ala):undecaprenyl-phosphate phospho-N-acetylmuramoyl-pentapeptide-transferase | Undecaprenylphosphate + UDPMurAc(oyl-L-Ala-D-gamma-Glu-L-Lys-D-Ala-D-Ala) <=> UMP + MurAc(oyl-L-Ala-D-gamma-Glu-L-Lys-D-Ala-D-Ala)-diphospho- undecaprenol | cytosol | 2.7.8.13 | DARO_RS17870 | -
rxn03904_c0: UDP-N-acetylmuramoyl-L-alanyl-gamma-D-glutamyl-meso-2,6-diaminopimeloyl-D-alanyl-D-alanine:undecaprenyl-phosphate phospho-N-acetylmuramoyl-pentapeptide-transferase | Undecaprenylphosphate + UDP-N-acetylmuramoyl-L-alanyl-D-glutamyl-6-carboxy-L-lysyl-D-alanyl- D-alanine <=> UMP + Undecaprenyl-diphospho-N-acetylmuramoyl-L-alanyl-D-glutamyl-meso-2-6-diaminopimeloyl-D-alanyl-D-alanine | cytosol | 2.7.8.13 | DARO_RS17870 | -
rxn03408_c0: UDP-N-acetyl-D-glucosamine:undecaprenyl-diphospho-N-acetylmuramoyl-L-alanyl-gamma-D-glutamyl-meso-2,6-diaminopimeloyl-D-alanyl-D-alanine 4-beta-N-acetylglucosaminlytransferase | UDP-N-acetylglucosamine + Undecaprenyl-diphospho-N-acetylmuramoyl-L-alanyl-D-glutamyl-meso-2-6-diaminopimeloyl-D-alanyl-D-alanine <=> UDP + Undecaprenyl-diphospho-N-acetylmuramoyl--N-acetylglucosamine-L-ala-D-glu-meso-2-6-diaminopimeloyl-D-ala-D-ala | cytosol | 2.4.1.227 | DARO_RS17855 | -
rxn03409_c0: Undecaprenyl-diphospho-N-acetylmuramoyl-(N-acetylglucosamine)- | ATP + NH3 + Undecaprenyl-diphospho-N-acetylmuramoyl--N-acetylglucosamine-L-ala-D-glu-meso-2-6-diaminopimeloyl-D-ala-D-ala => ADP + Phosphate + H+ + Undecaprenyl-diphospho-N-acetylmuramoyl-(N-acetylglucosamine)-L-alanyl-D-glutaminyl-meso-2,6-diaminopimeloyl-D-alanyl-D-alanine | cytosol | 6.3.1.2 | DARO_RS00435 and DARO_RS19210 | -
rxn03933_c0: UDP-N-acetyl-D-glucosamine:N-acetyl-alpha-D-muramyl(oyl-L-Ala-gamma-D-Glu-L-Lys-D-Ala-D-Ala)-diphosphoundecaprenol 4-beta-N-acetylglucosaminlytransferase | UDP-N-acetylglucosamine + MurAc(oyl-L-Ala-D-gamma-Glu-L-Lys-D-Ala-D-Ala)-diphospho- undecaprenol <=> UDP + Undecaprenyl-diphospho-N-acetylmuramoyl-(N-acetylglucosamine)-L-alanyl-gamma-D-glutamyl-L-lysyl-D-alanyl-D-alanine | cytosol | 2.4.1.227 | DARO_RS17855 | -
rxn03407_c0: Undecaprenyl-diphospho-N-acetylmuramoyl-(N-acetylglucosamine)-L-alanyl-gamma-D-glutamyl-L-lysyl-D-alanyl-D-alanine:ammonia ligase (ADP-forming) | ATP + NH3 + Undecaprenyl-diphospho-N-acetylmuramoyl-(N-acetylglucosamine)-L-alanyl-gamma-D-glutamyl-L-lysyl-D-alanyl-D-alanine => ADP + Phosphate + H+ + Undecaprenyl-diphospho-N-acetylmuramoyl-(N-acetylglucosamine)-L-alanyl-D-isoglutaminyl-L-lysyl-D-alanyl-D-alanine | cytosol | 6.3.5.- | DARO_RS00435 and DARO_RS19210 | -

Genes: DARO_RS17855, DARO_RS17870, DARO_RS00435, DARO_RS19210, DARO_RS19955